One subsystem of SRR9275397.asm1 (Gibbons-Lab/2021_microbiome_course_data), a genome-scale metabolic model of an organism or community that the file does not name: 5 reactions and 4 genes.
The model file names no subsystems; reactions are grouped by the subsystem or pathway that their identifiers have in BiGG, VMH, KEGG or MetaCyc, so a group may be only a fragment of its pathway.

1. Acetyl-CoA synthetase
   Acetate + ATP + Coenzyme A -> Acetyl-CoA + AMP + Diphosphate  (cytosol)
   Genes: k141_89_9

2. Isocitrate:NADP+ oxidoreductase (decarboxylating)
   Isocitrate + Nicotinamide adenine dinucleotide phosphate <-> H+ + Nicotinamide adenine dinucleotide phosphate - reduced + Oxalosuccinate  (cytosol)
   Genes: k141_134_277

3. Oxalosuccinate carboxy-lyase (2-oxoglutarate-forming)
   H+ + Oxalosuccinate -> 2-Oxoglutarate + CO2  (cytosol)
   Genes: k141_134_277

4. Phosphofructokinase (s7p)
   ATP + Sedoheptulose 7-phosphate -> ADP + Sedoheptulose 1,7-bisphosphate + H+  (cytosol)
   Genes: k141_134_252

5. Succinate dehydrogenase dehydrogenase (menaquinone 8 as acceptor)
   Flavin adenine dinucleotide oxidized + 2 H+ + Menaquinone 7 + Succinate -> Flavin adenine dinucleotide reduced + Fumarate + Menaquinol 7  (cytosol)
   Genes: k141_35_57

Subsystem: Energy Production and Conversion